MIT1002_2OrMore_SEED_model (C-CoMP-STC/GEM-mit1002): Nitrogen metabolism
Organism: Alteromonas macleodii
4 reactions and 3 genes.
The model file names no subsystems; reactions are grouped by the subsystem or pathway that their identifiers have in BiGG, VMH, KEGG or MetaCyc, so a group may be only a fragment of its pathway.

- 3 NADH + 5 H+ + Nitrite → 2 H2O + 3 NAD + NH3 in the cytosol_0. ammonium-hydroxide:NADP+ oxidoreductase (EC 1.6.6.-, 1.7.1.15, 1.7.1.4), encoded by MIT1002_00698 or MIT1002_00699.
- H+ + H2CO3 ⇌ H2O + CO2 in the cytosol_0. carbonate hydro lyase carbon dioxide forming (EC 4.2.1.1), encoded by MIT1002_01121.
- 3 NADPH + 5 H+ + Nitrite → 2 H2O + 3 NADP + NH3 in the cytosol_0. Nitrite reductase NADPH (EC 1.7.1.4), encoded by MIT1002_00698.
- 2 H+ + Carbamate → CO2 + NH3 in the cytosol_0. carbamate hydro-lyase (EC 3.5.1.110, 4.2.1.104), encoded by unknown gene.